One subsystem of GCF_000020425.1-checkpoint (canc1993/cheshire-gapfilling), a genome-scale metabolic model of an organism or community that the file does not name: 6 reactions and 2 genes.
The model file names no subsystems; reactions are grouped by the subsystem or pathway that their identifiers have in BiGG, VMH, KEGG or MetaCyc, so a group may be only a fragment of its pathway.

reaction | equation | compartment | EC | gene rule | PMID
C180SN | Acetoacetyl-ACP + 23 H+ + 7 Malonyl-[acyl-carrier protein] + 16 Nicotinamide adenine dinucleotide phosphate - reduced → 7 Acyl carrier protein + 7 CO2 + 8 H2O + 16 Nicotinamide adenine dinucleotide phosphate + Octadecanoyl-ACP (n-C18:0ACP) | cytosol | - | WP_012578566.1 | -
Fatty acid biosynthesis (n-C12:0) | Decanoyl-ACP (n-C10:0ACP) + 3 H+ + Malonyl-[acyl-carrier protein] + 2 Nicotinamide adenine dinucleotide phosphate - reduced → Acyl carrier protein + CO2 + Dodecanoyl-ACP (n-C12:0ACP) + H2O + 2 Nicotinamide adenine dinucleotide phosphate | cytosol | - | - | -
B-ketoacyl synthetase (octadecanoate) | Acetyl-CoA + 23 H+ + 8 Malonyl-CoA + 16 Nicotinamide adenine dinucleotide phosphate - reduced → 8 CO2 + 9 Coenzyme A + 7 H2O + 16 Nicotinamide adenine dinucleotide phosphate + Octadecanoate (n-C18:0) | cytosol | 2.3.1.41 | WP_012576598.1 | -
B-ketoacyl synthetase (n-C18:1) | Acetyl-CoA + 22 H+ + 8 Malonyl-CoA + 15 Nicotinamide adenine dinucleotide phosphate - reduced → 8 CO2 + 9 Coenzyme A + 7 H2O + 15 Nicotinamide adenine dinucleotide phosphate + Octadecenoate (n-C18:1) | cytosol | - | WP_012576598.1 | -
B-ketoacyl synthetase (n-C16:1) | Acetyl-CoA + 19 H+ + 7 Malonyl-CoA + 13 Nicotinamide adenine dinucleotide phosphate - reduced → 7 CO2 + 8 Coenzyme A + 6 H2O + Hexadecenoate (n-C16:1) + 13 Nicotinamide adenine dinucleotide phosphate | cytosol | - | WP_012576598.1 | -
KAS HP2 | 2 H+ + Malonyl-[acyl-carrier protein] + Nicotinamide adenine dinucleotide phosphate - reduced + Palmitoyl-ACP (n-C16:0ACP) → (R)-3-Hydroxyoctadecanoyl-[acyl-carrier protein] + Acyl carrier protein + CO2 + Nicotinamide adenine dinucleotide phosphate | cytosol | - | WP_012578566.1 | -

Genes: WP_012578566.1, WP_012576598.1

Subsystem: Fatty acid synthesis